One subsystem of Serinicoccus-marinus (paromita98/RECONSTRUCTION-OF-GENOME-SCALE-METABOLIC-MODEL), a genome-scale metabolic model of Serinicoccus marinus: 7 reactions and 2 genes.

1. pyruvate:pyruvate acetaldehydetransferase (decarboxylating), EC 2.2.1.6, 4.1.3.18
   H+ + 2 Pyruvate => CO2 + ALCTT  (cytosol)

2. 2-Acetolactate pyruvate-lyase (carboxylating), EC 2.2.1.6, 4.1.3.18
   ALCTT + TPP <=> Pyruvate + 2-Hydroxyethyl-ThPP  (cytosol)

3. pyruvate:thiamin diphosphate acetaldehydetransferase (decarboxylating), EC 1.2.4.1
   H+ + Pyruvate + TPP => CO2 + 2-Hydroxyethyl-ThPP  (cytosol)
   Genes: NZ_CP043808_1_2931269_2930277 or NZ_CP043808_1_3045958_3046923

4. (S)-2-Aceto-2-hydroxybutanoate pyruvate-lyase (carboxylating), EC 2.2.1.6, 4.1.3.18
   2-Hydroxyethyl-ThPP + 2-Oxobutyrate <=> TPP + 2-Aceto-2-hydroxybutanoate  (cytosol)

5. (S)-2-Acetolactate pyruvate-lyase (carboxylating), EC 2.2.1.6, 4.1.3.18
   TPP + (2S)-2-hydroxy-2-methyl-3-oxobutanoate <=> Pyruvate + 2-Hydroxyethyl-ThPP  (cytosol)

6. pyruvate:2-oxobutanoate acetaldehydetransferase (decarboxylating), EC 2.2.1.6, 4.1.3.18
   H+ + Pyruvate + 2-Oxobutyrate => CO2 + 2-Aceto-2-hydroxybutanoate  (cytosol)

7. pyruvate:pyruvate acetaldehydetransferase (decarboxylating), EC 2.2.1.6, 4.1.3.18
   H+ + 2 Pyruvate => CO2 + (2S)-2-hydroxy-2-methyl-3-oxobutanoate  (cytosol)

Subsystem: pyruvate fermentation to (R)-acetoin I